Proline biosynthesis in Saccharomyces cerevisiae
Subsystem of Lahtvee2016 - Automatically generated model for S. cerevisiae - tmp36_1 (BioModels MODEL1511100025), a genome-scale metabolic model of Saccharomyces cerevisiae. It holds 7 reactions.

1. Glutamate 5-kinase (r0768), EC 2.7.2.11
   ATP + L-glutamate -> ADP + D-alpha-glutamyl phosphate  (cytosol)

2. Gamma-glutamyl phosphate reductase (PRO2_1_OLD), EC 1.2.1.41
   NADH + D-alpha-glutamyl phosphate -> NAD(+) + L-glutamate 5-semialdehyde + phosphate  (cytosol)

3. Spontaneous conversion (r0589)
   L-glutamate 5-semialdehyde <-> (S)-1-pyrroline-5-carboxylate + H2O  (cytosol)

4. Pyrroline-5-carboxylate reductase (r0579), EC 1.5.1.2
   NADPH + (S)-1-pyrroline-5-carboxylate -> NADP(+) + L-proline  (cytosol)

5. Gamma-glutamyl phosphate reductase (r0574), EC 1.2.1.41
   NADPH + D-alpha-glutamyl phosphate -> NADP(+) + L-glutamate 5-semialdehyde + phosphate  (cytosol)

6. Proline oxidase, mitochondrial (r0470), EC 1.5.99.8
   NAD(+) + L-proline -> NADH + (S)-1-pyrroline-5-carboxylate  (mitochondria)

7. Spontaneous conversion (r0588)
   L-glutamate 5-semialdehyde <-> (S)-1-pyrroline-5-carboxylate + H2O  (mitochondria)